Drug metabolism - other enzymes in Treponema socranskii subsp. buccale
Subsystem of 69713.4 (emmamglass/ProbioticsAndWomensHealth), a genome-scale metabolic model of Treponema socranskii subsp. buccale. It holds 7 reactions and 8 genes.
The model file names no subsystems; reactions are grouped by the subsystem or pathway that their identifiers have in BiGG, VMH, KEGG or MetaCyc, so a group may be only a fragment of its pathway.
Identifiers like sper:EW093_01755 are KEGG genes, often of other species, which seem to stand in for this genome's matching genes.

1. ATP:5-fluorodeoxyuridine 5'-phosphotransferase (rxn11761_c), EC 2.7.1.21
   Floxuridine + ATP ⇌ 5-Fluorodeoxyuridine monophosphate + ADP + H+  (cytosol)
   Genes: sper:EW093_01755

2. 5'-deoxy-5-fluorocytidine aminohydrolase (rxn11749_c), EC 3.5.4.5
   5'-Deoxy-5-fluorocytidine + H2O + H+ ⇌ Doxifluridine + NH3  (cytosol)
   Genes: dau:Daud_2046 or tbe:Trebr_1664

3. 6-Methylthiopurine 5'-Monophosphate Ribonucleotide:Diphosphate Phospho-D-Ribosyltransferase (rxn11766_c), EC 2.4.2.8
   6-Methylmercaptopurine + PRPP ⇌ 6-Methylthioinosine-5'-monophosphate + PPi + H+  (cytosol)
   Genes: gau:GAU_1392

4. 6-Thioinosine 5'-Monophosphate:Diphosphate Phospho-D-Ribosyltransferase (rxn11765_c), EC 2.4.2.8
   Mercaptopurine + PRPP ⇌ 6-Thioinosine 5'-monophosphate + PPi + H+  (cytosol)
   Genes: gau:GAU_1392

5. 6-thioinosine 5'-monophosphate:NAD+ oxidoreductase (rxn11768_c), EC 1.1.1.205
   6-Thioinosine 5'-monophosphate + H2O + NAD ⇌ 6-Thioxanthine 5'-monophosphate + NADH + H+  (cytosol)
   Genes: tbe:Trebr_1826 or nid:NPIRD3C_0486 or mfc:BRM9_1096

6. 6-Thioxanthine 5'-Monophosphate:L-Glutamine Amido-Ligase (Amp-Forming) (rxn11772_c), EC 6.3.5.2
   H2O + ATP + L-Glutamine + 6-Thioxanthine 5'-monophosphate ⇌ 6-Thioguanosine monophosphate + PPi + AMP + L-Glutamate + 3 H+  (cytosol)
   Genes: tsu:Tresu_2042

7. 6-Thioguanosine Monophosphate:Diphosphate Phospho-D-Ribosyltransferase (rxn11773_c), EC 2.4.2.8
   Thioguanine + PRPP ⇌ 6-Thioguanosine monophosphate + PPi + H+  (cytosol)
   Genes: gau:GAU_1392